Pathway: Degradation of aromatic compounds - Calothrix sp. PCC 6303
KEGG pathway calt01220
Organism: Calothrix sp. PCC 6303 (Prokaryotes > Bacteria > Cyanobacteriota > Calothrix)
Genes are placed on KEGG's reference pathway by orthology. The organism may not use every step.
Class: Pathway map

Microorganisms are known to be capable of degrading diverse chemical substances including man-made chemicals in the environment that are mostly aromatic compounds. This diagram illustrates combination patterns of reaction modules for biodegradation of aromatic compounds, consisting of three main types of ring dihydroxylation modules, followed by meta- or ortho-cleavage modules, together with an optional preprocessing module for converting methyl group to carboxyl group on the aromatic ring.

Reactions
2-Hydroxymuconate <=> gamma-Oxalocrotonate (R03966, EC 5.3.2.6). Catalysed by 4-oxalocrotonate tautomerase: Cal6303_0374, Cal6303_0491.
2-Hydroxy-5-methyl-cis,cis-muconate <=> 2-Oxo-5-methyl-cis-muconate (R05389, EC 5.3.2.6). Catalysed by 4-oxalocrotonate tautomerase: Cal6303_0374, Cal6303_0491.
Phenol => 4-Hydroxybenzoate. 4-Hydroxybenzoate <=> Phenol + CO2 (R01238, EC 4.1.1.61). Catalysed by flavin prenyltransferase: Cal6303_1086.
1-Hydroxymethylnaphthalene => 1-Naphthaldehyde. 1-Hydroxymethylnaphthalene + NAD+ <=> 1-Naphthaldehyde + NADH + H+ (R06917, EC 1.1.1.1). Catalysed by S-(hydroxymethyl)glutathione dehydrogenase / alcohol dehydrogenase: Cal6303_5270.
(2-Naphthyl)methanol => 2-Naphthaldehyde. (2-Naphthyl)methanol + NAD+ <=> 2-Naphthaldehyde + NADH + H+ (R06927, EC 1.1.1.1). Catalysed by S-(hydroxymethyl)glutathione dehydrogenase / alcohol dehydrogenase: Cal6303_5270.
